Transport, extracellular in Homo sapiens
Subsystem of Homo sapiens (matthiaskoenig/cy3sbml), a genome-scale metabolic model of Homo sapiens. It holds 70 reactions.
The model file names no subsystems; reactions are grouped by the subsystem or pathway that their identifiers have in BiGG, VMH, KEGG or MetaCyc, so a group may be only a fragment of its pathway.

- 2 H2O [cytosol] + 2 ATP [cytosol] + 3 3-Methoxytyramine [cytosol] -> 2 Phosphate [cytosol] + 2 H+ [cytosol] + 2 ADP [cytosol] + 3 3-Methoxytyramine [extracellular]. 3-Methoxytyramine secretion via secretory vesicle (ATP driven), no gene assigned.
- H2O [cytosol] + ATP [cytosol] + 4-Pyridoxate [cytosol] -> 4-Pyridoxate [extracellular] + Phosphate [cytosol] + H+ [cytosol] + ADP [cytosol]. 4-Pyridoxal secretion, no gene assigned.
- 5-Amino-4-oxopentanoate [extracellular] + H+ [extracellular] -> H+ [cytosol] + 5-Amino-4-oxopentanoate [cytosol]. R 5 Aminolevulinate transport in via proton - symport, no gene assigned.
- Acetaldehyde [extracellular] <-> Acetaldehyde [cytosol]. R acetaldehyde reversible - transport, no gene assigned.
- H+ [extracellular] + N-Acetylneuraminate [extracellular] -> H+ [cytosol] + N-Acetylneuraminate [cytosol]. N-acetylneuraminate proton symport, no gene assigned.
- H+ [extracellular] + Acetate [extracellular] <-> Acetate [cytosol] + H+ [cytosol]. R acetate reversible transport via proton - symport, no gene assigned.
- Adenine [extracellular] <-> Adenine [cytosol]. Adenine transport via diffusion, no gene assigned.
- Adenosine [extracellular] <-> Adenosine [cytosol]. Adenosine facilated transport in cytosol, no gene assigned.
- Adrenaline [extracellular] <-> Adrenaline [cytosol]. Adrenaline (epinephrine) transport, uniport, no gene assigned.
- L-Alanine [extracellular] + Sodium [extracellular] <-> Sodium [cytosol] + L-Alanine [cytosol]. Alanine-Sodium symporter, no gene assigned.
- L-Ascorbate [extracellular] <-> L-Ascorbate [cytosol]. L-ascorbate transport via facilitated diffusion, no gene assigned.
- H2O [cytosol] + ATP [cytosol] + cAMP [cytosol] -> H+ [cytosol] + cAMP [extracellular] + ADP [cytosol] + Phosphate [cytosol]. CAMP transport (ATP-dependent), no gene assigned.
- H2O [cytosol] + ATP [cytosol] + 3',5'-Cyclic GMP [cytosol] -> Phosphate [cytosol] + 3',5'-Cyclic GMP [extracellular] + H+ [cytosol] + ADP [cytosol]. CGMP transport (ATP-dependent), no gene assigned.
- Choline [extracellular] + Sodium [extracellular] <-> Sodium [cytosol] + Choline [cytosol]. Choline, sodium cotransport, no gene assigned.
- CO2 [extracellular] <-> CO2 [cytosol]. R CO2 transporter via - diffusion, no gene assigned.
- Carbon monoxide [cytosol] <-> Carbon monoxide [extracellular]. CO transporter via diffusion, no gene assigned.
- L-Cysteine [extracellular] <-> L-Cysteine [cytosol]. L-cysteine transport via diffusion (extracellular to cytosol), no gene assigned.
- D-Lactate [extracellular] + H+ [extracellular] <-> H+ [cytosol] + D-Lactate [cytosol]. R D lactate transport via proton - symport, no gene assigned.
- Dehydroascorbate [extracellular] <-> Dehydroascorbate [cytosol]. Dehydroascorbate transport (uniport), no gene assigned.
- Dopamine [extracellular] <-> Dopamine [cytosol]. Dopamine uniport, no gene assigned.
- Ethanolamine [extracellular] <-> Ethanolamine [cytosol]. R ethanolamine transport via - diffusion-extracellular, no gene assigned.
- Fe2+ [extracellular] <-> Fe2+ [cytosol]. R - iron-II-transport, no gene assigned.
- D-Fructose [extracellular] <-> D-Fructose [cytosol]. D-fructose transport in via uniport, no gene assigned.
- D-Galactose [extracellular] <-> D-Galactose [cytosol]. Galactose transport (uniport), no gene assigned.
- D-Glucosamine [extracellular] <-> D-Glucosamine [cytosol]. Glucosamine transport (uniport), no gene assigned.
- D-Glucose [extracellular] <-> D-Glucose [cytosol]. R glucose - transport-uniport, no gene assigned.
- L-Glutamine [extracellular] + Sodium [extracellular] -> Sodium [cytosol] + L-Glutamine [cytosol]. L-glutamine reversible transport via sodium symport, no gene assigned.
- Glycerol [cytosol] <-> Glycerol [extracellular]. R glycerol transport via - channel, no gene assigned.
- H2O [cytosol] + Oxidized glutathione [cytosol] + ATP [cytosol] -> Phosphate [cytosol] + H+ [cytosol] + ADP [cytosol] + Oxidized glutathione [extracellular]. oxidized glutathione irreversible active transport (rbc), no gene assigned.
- Hydrogen peroxide [extracellular] <-> Hydrogen peroxide [cytosol]. Hydrogen peroxide transport via diffusion, no gene assigned.
- H2O [extracellular] <-> H2O [cytosol]. R H2O transport via - diffusion, no gene assigned.
- L-Homocysteine [extracellular] <-> L-Homocysteine [cytosol]. Homocysteine transport (extracellular), no gene assigned.
- Hexadecanoate (n-C16:0) [extracellular] <-> Hexadecanoate (n-C16:0) [cytosol]. R Hexadecanoate-n C160-transport in via - uniport, no gene assigned.
- Hypoxanthine [extracellular] <-> Hypoxanthine [cytosol]. Hypoxanthine transport, no gene assigned.
- Inosine [extracellular] <-> Inosine [cytosol]. Inosine transport (diffusion), no gene assigned.
- L-Lactate [extracellular] + H+ [extracellular] <-> H+ [cytosol] + L-Lactate [cytosol]. R L lactate reversible transport via proton - symport, no gene assigned.
- Leukotriene A4 [extracellular] <-> Leukotriene A4 [cytosol]. Leukotriene A4 transmembrane (homo sapiens) transport, no gene assigned.
- Leukotriene B4 [extracellular] <-> Leukotriene B4 [cytosol]. Leukotriene B4 transmembrane (homo sapiens) transport, no gene assigned.
- linoleic acid (all cis C18:2) n-6 [extracellular] <-> linoleic acid (all cis C18:2) n-6 [cytosol]. Linoleic acid (n-C18:2) transport in via diffusion, no gene assigned.
- L-Malate [extracellular] <-> L-Malate [cytosol]. Malate exchange, diffusion, no gene assigned.
- D-Mannose [extracellular] <-> D-Mannose [cytosol]. Mannose transport (uniport), no gene assigned.
- 2 H2O [cytosol] + 3 Metanephrine [cytosol] + 2 ATP [cytosol] -> 2 Phosphate [cytosol] + 2 H+ [cytosol] + 2 ADP [cytosol] + 3 Metanephrine [extracellular]. Metanephrine secretion via secretory vesicle (ATP driven), no gene assigned.
- L-Methionine [extracellular] <-> L-Methionine [cytosol]. L-methionine transport via diffusion (extracellular to cytosol), no gene assigned.
- Nicotinate [extracellular] <-> Nicotinate [cytosol]. R Nicotinic acid - transport, no gene assigned.
- Sodium [extracellular] <-> Sodium [cytosol]. Sodium transport (uniport), no gene assigned.
- Nicotinamide [extracellular] <-> Nicotinamide [cytosol]. Nicotinamide acid uptake, no gene assigned.
- H+ [extracellular] + Ammonium [cytosol] <-> Ammonium [extracellular] + H+ [cytosol]. Ammonia transport via proton antiport, no gene assigned.
- 3 L-Normetanephrine [cytosol] + 2 H2O [cytosol] + 2 ATP [cytosol] -> 2 Phosphate [cytosol] + 2 H+ [cytosol] + 2 ADP [cytosol] + 3 L-Normetanephrine [extracellular]. L-Normetanephrine seceretion via secretory vesicle (ATP driven), no gene assigned.
- Norepinephrine [extracellular] <-> Norepinephrine [cytosol]. Norepinephrine uniport, no gene assigned.
- H2O [cytosol] + 3 Sodium [cytosol] + 2 potassium [extracellular] + ATP [cytosol] -> Phosphate [cytosol] + 2 potassium [cytosol] + H+ [cytosol] + ADP [cytosol] + 3 Sodium [extracellular]. Na+/K+ exchanging ATPase (EC 3.6.3.9), no gene assigned.
- potassium [extracellular] + Chloride [extracellular] <-> potassium [cytosol] + Chloride [cytosol]. K+-Cl- cotransport, no gene assigned.
- Glycine [extracellular] + Chloride [extracellular] + 2 Sodium [extracellular] <-> 2 Sodium [cytosol] + Chloride [cytosol] + Glycine [cytosol]. GLYt7 LPAREN 211 RPAREN - r, no gene assigned.
- Bicarbonate [extracellular] + Chloride [cytosol] <-> Chloride [extracellular] + Bicarbonate [cytosol]. HCO3 - CLt, no gene assigned.
- Bilirubin monoglucuronide [extracellular] + Bicarbonate [cytosol] <-> Bilirubin monoglucuronide [cytosol] + Bicarbonate [extracellular]. Bilirubin monoglucuronide transport via bicarbonate countertransport, no gene assigned.
- O2 [extracellular] <-> O2 [cytosol]. R o2 - transport-diffusion, no gene assigned.
- octadecenoate (n-C18:1) [extracellular] <-> octadecenoate (n-C18:1) [cytosol]. R Octadecenoate-n C181-transport in via - uniport, no gene assigned.
- H+ [extracellular] + Orotate [extracellular] -> Orotate [cytosol] + H+ [cytosol]. Orotic acid transport inout via proton symporter, no gene assigned.
- L-Phenylalanine [extracellular] <-> L-Phenylalanine [cytosol]. L-phenylalanine transport via diffusion (extracellular to cytosol), no gene assigned.
- Pyridoxamine [extracellular] <-> Pyridoxamine [cytosol]. Pyridoxamine transport via diffusion, no gene assigned.
- Pyridoxine [extracellular] <-> Pyridoxine [cytosol]. Pyridoxine transport via diffusion, no gene assigned.
- Pyridoxal [extracellular] <-> Pyridoxal [cytosol]. Pyridoxal transport via diffusion, no gene assigned.
- H+ [extracellular] + Pyruvate [extracellular] <-> Pyruvate [cytosol] + H+ [cytosol]. R pyruvate transport in via proton - symport, no gene assigned.
- M Spermine - [extracellular] + H+ [cytosol] <-> M Spermine - [cytosol] + H+ [extracellular]. R spermine transport via proton antiport - irreversible, no gene assigned.
- Thiamin monophosphate [extracellular] <-> Thiamin monophosphate [cytosol]. Thiamine monophosphate transport (passive - red blood cell), no gene assigned.
- Urea [extracellular] <-> Urea [cytosol]. Urea transport via facilitate diffusion, no gene assigned.
- Uridine [extracellular] <-> Uridine [cytosol]. Uridine facilated transport in cytosol, no gene assigned.
- Calcium [extracellular] <-> Calcium [cytosol]. calcium (Ca+2) transport via diffusion (extracellular to periplasm) (EC 3.6.3.8), no gene assigned.
- H2O [cytosol] + ATP [cytosol] + 2 Calcium [cytosol] -> 2 Calcium [extracellular] + ADP [cytosol] + H+ [extracellular] + Phosphate [cytosol]. CAATPS, no gene assigned.
- H2O [cytosol] + Riboflavin [extracellular] + ATP [cytosol] -> Phosphate [cytosol] + H+ [cytosol] + ADP [cytosol] + Riboflavin [cytosol]. Riboflavin transport (ATP dependent), no gene assigned.
- H2O [cytosol] + ATP [cytosol] + Riboflavin [cytosol] -> Phosphate [cytosol] + H+ [cytosol] + ADP [cytosol] + Riboflavin [extracellular]. riboflavin transport out (ATP dependent), no gene assigned.